Steroid metabolism in Escherichia coli KTE35
Subsystem of AGORA2 Escherichia coli KTE35, a genome-scale metabolic model of Escherichia coli KTE35, version 2.01. It holds 3 reactions and 5 genes.

reaction | equation | compartment | EC | gene rule | PMID
3alpha,7alpha,24-trihydroxy-5beta-cholestanoyl-CoA oxidoreductase (NAD) | 25(S)-trihydroxycoprostanoyl-CoA + NAD+ <=> 3a,7a-Dihydroxy-5b-24-oxocholestanoyl-CoA + H+ + NADH | cytosol | - | WC3_RS08335 or WC3_RS00570 | -
11-Deoxycorticosterone ketol-isomerase | 11-deoxycorticosterone <=> 20-Hydroxy-3-oxopregn-4-en-21-al | cytosol | - | WC3_RS06280 or WP_000724158.1 | -
20Alpha-Hydroxycholesterol, Hydrogen-Donor:Oxygen Oxidoreductase (17-Alpha-Hydroxylating) | 20-hydroxycholesterol + H+ + NADPH + O2 => 17Alpha,20Alpha-Dihydroxycholesterol + H2O + NADP+ | cytosol | 1.14.99.9 | WP_000105636.1 | -

Genes: WC3_RS08335, WC3_RS00570, WC3_RS06280, WP_000724158.1, WP_000105636.1